alpha-Linolenic acid metabolism - Serratia marcescens SM39
KEGG pathway smar00592
Organism: Serratia marcescens SM39 (Prokaryotes > Bacteria > Enterobacteria > Serratia)
Genes are placed on KEGG's reference pathway by orthology. The organism may not use every step.
Class: Metabolism > Lipid metabolism

[Reactions]
  3-Oxo-OPC8-CoA => OPC6-CoA. OPC6-CoA + Acetyl-CoA <=> CoA + 3-Oxo-OPC8-CoA (R07891, EC 2.3.1.16). Catalysed by acetyl-CoA acyltransferase: fadA (SM39_4247), fadI (SM39_2976).
  3-Oxo-OPC6-CoA => OPC4-CoA. OPC4-CoA + Acetyl-CoA <=> CoA + 3-Oxo-OPC6-CoA (R07895, EC 2.3.1.16). Catalysed by acetyl-CoA acyltransferase: fadA, fadI.
  3-Oxo-OPC4-CoA => (+)-7-Isojasmonic acid CoA. (+)-7-Isojasmonic acid CoA + Acetyl-CoA <=> CoA + 3-Oxo-OPC4-CoA (R07899, EC 2.3.1.16). Catalysed by acetyl-CoA acyltransferase: fadA, fadI.
  Phosphatidylcholine => (9Z,12Z,15Z)-Octadecatrienoic acid. Phosphatidylcholine + H2O <=> 1-Acyl-sn-glycero-3-phosphocholine + (9Z,12Z,15Z)-Octadecatrienoic acid (R07859, EC 3.1.1.4). Catalysed by phospholipase A1/A2: pldA (SM39_4309).
  Phosphatidylcholine => (9Z,12Z,15Z)-Octadecatrienoic acid. Phosphatidylcholine + H2O <=> 2-Acyl-sn-glycero-3-phosphocholine + (9Z,12Z,15Z)-Octadecatrienoic acid (R07860, EC 3.1.1.32). Catalysed by phospholipase A1/A2: pldA.
